Pathway: Metabolic pathways - Raphanus sativus (radish) (part 2 of 14)
KEGG pathway rsz01100
Organism: Raphanus sativus (radish) (Eukaryotes > Plants > Eudicots > Mustard family)
Genes are placed on KEGG's reference pathway by orthology. The organism may not use every step.

Reductive pentose phosphate cycle (Calvin cycle) (module M00165, complete in this genome)
1. CO2 + D-Ribulose 1,5-bisphosphate <=> 3-Phospho-D-glycerate. D-Ribulose 1,5-bisphosphate + CO2 + H2O <=> 2 3-Phospho-D-glycerate (R00024, EC 4.1.1.39). Catalysed by ribulose-bisphosphate carboxylase large chain: rbcL (19816359); ribulose-bisphosphate carboxylase small chain: 108829688, 108830969, 108840532, 108840710, 108848825, 108854277, 108854278.
2. 3-Phospho-D-glycerate <=> 3-Phospho-D-glyceroyl phosphate. ATP + 3-Phospho-D-glycerate <=> ADP + 3-Phospho-D-glyceroyl phosphate (R01512, EC 2.7.2.3). Catalysed by phosphoglycerate kinase: 108805109, 108812738, 108818528, 108843155, 108861506, 130494487, 130494797.
3. 3-Phospho-D-glyceroyl phosphate <=> D-Glyceraldehyde 3-phosphate. D-Glyceraldehyde 3-phosphate + Orthophosphate + NAD+ <=> 3-Phospho-D-glyceroyl phosphate + NADH + H+ (R01061, EC 1.2.1.12). Catalysed by glyceraldehyde 3-phosphate dehydrogenase (phosphorylating): 108805328, 108811673, 108813245, 108815794, 108818779, 108823033, 108835834, 108839846, 130496964, 130510660. Alternatively: D-Glyceraldehyde 3-phosphate + Orthophosphate + NADP+ <=> 3-Phospho-D-glyceroyl phosphate + NADPH + H+ (R01063, EC 1.2.1.13). Catalysed by glyceraldehyde-3-phosphate dehydrogenase (NADP+) (phosphorylating): 108805608, 108810222, 108812248, 108822559, 108854059, 130504155.
4. D-Glyceraldehyde 3-phosphate <=> Glycerone phosphate (R01015, EC 5.3.1.1). Catalysed by triosephosphate isomerase (TIM): 108812805, 108814888, 108848673, 108854823, 108856736.
5. D-Glyceraldehyde 3-phosphate + Glycerone phosphate <=> D-Fructose 1,6-bisphosphate. D-Fructose 1,6-bisphosphate <=> Glycerone phosphate + D-Glyceraldehyde 3-phosphate (R01068, EC 4.1.2.13). Catalysed by fructose-bisphosphate aldolase, class I: 108811784, 108813216, 108816350, 108822059, 108825415, 108835009, 108836888, 108842858, 108848619, 108854423, 108854721, 108863280, 130494641, 130497800, 130507354.
6. D-Fructose 1,6-bisphosphate <=> D-Fructose 6-phosphate. D-Fructose 1,6-bisphosphate + H2O <=> D-Fructose 6-phosphate + Orthophosphate (R00762, EC 3.1.3.11). Catalysed by fructose-1,6-bisphosphatase I: 108829788, 108856520, 108856572, 108862890, 130498546, 130506716.
7. D-Fructose 6-phosphate + D-Glyceraldehyde 3-phosphate <=> D-Erythrose 4-phosphate + D-Xylulose 5-phosphate (R01067, EC 2.2.1.1). Catalysed by transketolase: 108811636, 108812301, 108854671, 108862662, 130511812.
8. D-Erythrose 4-phosphate + Glycerone phosphate <=> Sedoheptulose 1,7-bisphosphate. Sedoheptulose 1,7-bisphosphate <=> Glycerone phosphate + D-Erythrose 4-phosphate (R01829, EC 4.1.2.13). Catalysed by fructose-bisphosphate aldolase, class I: 108811784, 108813216, 108816350, 108822059, 108825415, 108835009, 108836888, 108842858, 108848619, 108854423, 108854721, 108863280, 130494641, 130497800, 130507354.
9. From the product of step 7: D-Erythrose 4-phosphate + D-Fructose 6-phosphate <=> Sedoheptulose 7-phosphate + D-Glyceraldehyde 3-phosphate. Sedoheptulose 7-phosphate + D-Glyceraldehyde 3-phosphate <=> D-Erythrose 4-phosphate + D-Fructose 6-phosphate (R08575, EC 2.2.1.2). Catalysed by transaldolase: 108817482, 108846026, 108847735.
10. From the product of step 8: Sedoheptulose 1,7-bisphosphate <=> Sedoheptulose 7-phosphate. Sedoheptulose 1,7-bisphosphate + H2O <=> Sedoheptulose 7-phosphate + Orthophosphate (R01845, EC 3.1.3.37). Catalysed by sedoheptulose-bisphosphatase: 108836715, 108842225, 108857414.
11. Sedoheptulose 7-phosphate + D-Glyceraldehyde 3-phosphate <=> D-Ribose 5-phosphate + D-Xylulose 5-phosphate (R01641, EC 2.2.1.1). Catalysed by transketolase: 108811636, 108812301, 108854671, 108862662, 130511812.
12. D-Ribose 5-phosphate <=> D-Ribulose 5-phosphate (R01056, EC 5.3.1.6). Catalysed by ribose 5-phosphate isomerase A: 108811940, 108811941, 108812425, 108818768, 108835770, 108836666, 108863357, 130506002.
13. From the product of step 11: D-Xylulose 5-phosphate <=> D-Ribulose 5-phosphate. D-Ribulose 5-phosphate <=> D-Xylulose 5-phosphate (R01529, EC 5.1.3.1). Catalysed by ribulose-phosphate 3-epimerase: 108817059, 108824053, 108837464, 130505539.
14. D-Ribulose 5-phosphate <=> D-Ribulose 1,5-bisphosphate. ATP + D-Ribulose 5-phosphate <=> ADP + D-Ribulose 1,5-bisphosphate (R01523, EC 2.7.1.19). Catalysed by phosphoribulokinase: 108819071, 108853920, 108862862.

Monolignol biosynthesis, phenylalanine/tyrosine => monolignol (module M00039, complete in this genome)
1. L-Phenylalanine <=> trans-Cinnamate. L-Phenylalanine <=> trans-Cinnamate + Ammonia (R00697, EC 4.3.1.24). Catalysed by phenylalanine ammonia-lyase: 108812387, 108854852, 108855076, 108857697, 108862526.
2. trans-Cinnamate <=> 4-Coumarate. trans-Cinnamate + [Reduced NADPH---hemoprotein reductase] + Oxygen <=> 4-Coumarate + [Oxidized NADPH---hemoprotein reductase] + H2O (R02253, EC 1.14.14.91). Catalysed by trans-cinnamate 4-monooxygenase: 108812700, 108847879, 108848885, 108849675.
3. New starting compound: L-Tyrosine <=> 4-Coumarate. Reaction R00737. No gene is listed for this step.
4. 4-Coumarate <=> p-Coumaroyl-CoA. ATP + 4-Coumarate + CoA <=> AMP + Diphosphate + p-Coumaroyl-CoA (R01616, EC 6.2.1.12). Catalysed by 4-coumarate--CoA ligase: 108805208, 108813800, 108817856, 108818568, 108825885, 108825946, 108828363, 108862381, 108862454, 108862456, 130494832, 130496933, 130499449.
5. p-Coumaroyl-CoA <=> 4-Hydroxycinnamyl aldehyde. 4-Hydroxycinnamyl aldehyde + CoA + NADP+ <=> p-Coumaroyl-CoA + NADPH + H+ (R01615, EC 1.2.1.44). Catalysed by cinnamoyl-CoA reductase: 108810958, 108811215, 108816249, 108825600.
6. 4-Hydroxycinnamyl aldehyde <=> 4-Coumaryl alcohol. 4-Hydroxycinnamyl aldehyde + NADPH + H+ <=> 4-Coumaryl alcohol + NADP+ (R07437, EC 1.1.1.195). Catalysed by cinnamyl-alcohol dehydrogenase: 108809626, 108819070, 108819546, 108821113, 108823627, 108826456, 108830312, 108840209, 108854371, 108855825, 108856788, 130501400, 130502391, 130510942; cinnamyl-alcohol dehydrogenase: 108813107, 108839370, 108854832, 108862180.
7. From the product of step 4: p-Coumaroyl-CoA <=> 4-Coumaroylshikimate. p-Coumaroyl-CoA + Shikimate <=> CoA + 4-Coumaroylshikimate (R02416, EC 2.3.1.133). Catalysed by shikimate O-hydroxycinnamoyltransferase: 108812355, 108826500, 108847369, 108847370, 108859971, 130494423.
8. 4-Coumaroylshikimate <=> 5-O-Caffeoylshikimic acid. 4-Coumaroylshikimate + [Reduced NADPH---hemoprotein reductase] + Oxygen <=> 5-O-Caffeoylshikimic acid + [Oxidized NADPH---hemoprotein reductase] + H2O (R06582, EC 1.14.14.96). Catalysed by 5-O-(4-coumaroyl)-D-quinate 3'-monooxygenase: 108847330, 108848401, 108858042.
9. 5-O-Caffeoylshikimic acid <=> Caffeoyl-CoA. 5-O-Caffeoylshikimic acid + CoA <=> Caffeoyl-CoA + Shikimate (R07433, EC 2.3.1.133). Catalysed by shikimate O-hydroxycinnamoyltransferase: 108812355, 108826500, 108847369, 108847370, 108859971, 130494423.
10. Caffeoyl-CoA <=> Feruloyl-CoA. S-Adenosyl-L-methionine + Caffeoyl-CoA <=> S-Adenosyl-L-homocysteine + Feruloyl-CoA (R01942, EC 2.1.1.104). Catalysed by caffeoyl-CoA O-methyltransferase: 108816183, 108819073, 108819091, 108819811, 108821914, 108822083, 108837709, 108849060, 130499786, 130503110.
11. Feruloyl-CoA <=> Coniferyl aldehyde. Coniferyl aldehyde + CoA + NADP+ <=> Feruloyl-CoA + NADPH + H+ (R02193, EC 1.2.1.44). Catalysed by cinnamoyl-CoA reductase: 108810958, 108811215, 108816249, 108825600.
12. Coniferyl aldehyde <=> Coniferyl alcohol. Coniferyl alcohol + NADP+ <=> Coniferyl aldehyde + NADPH + H+ (R02593, EC 1.1.1.195). Catalysed by cinnamyl-alcohol dehydrogenase: 108809626, 108819070, 108819546, 108821113, 108823627, 108826456, 108830312, 108840209, 108854371, 108855825, 108856788, 130501400, 130502391, 130510942; cinnamyl-alcohol dehydrogenase: 108813107, 108839370, 108854832, 108862180.
13. From the product of step 11: Coniferyl aldehyde <=> 5-Hydroxyconiferaldehyde. Coniferyl aldehyde + NADPH + H+ + Oxygen <=> 5-Hydroxyconiferaldehyde + NADP+ + H2O (R06572, EC 1.14.13.-). Catalysed by ferulate-5-hydroxylase: 108814215, 108843707, 108849143, 108854719.
14. 5-Hydroxyconiferaldehyde <=> Sinapoyl aldehyde. 5-Hydroxyconiferaldehyde + S-Adenosyl-L-methionine <=> Sinapoyl aldehyde + S-Adenosyl-L-homocysteine (R06576, EC 2.1.1.68). Catalysed by caffeic acid 3-O-methyltransferase / acetylserotonin O-methyltransferase / flavone 3'-O-methyltransferase: 108840420, 108842003, 108847745, 108849034, 108855334, 108855432, 130500633, 130507220.
15. Sinapoyl aldehyde <=> Sinapyl alcohol. Sinapyl alcohol + NADP+ <=> Sinapoyl aldehyde + NADPH + H+ (R03918, EC 1.1.1.195). Catalysed by cinnamyl-alcohol dehydrogenase: 108809626, 108819070, 108819546, 108821113, 108823627, 108826456, 108830312, 108840209, 108854371, 108855825, 108856788, 130501400, 130502391, 130510942; cinnamyl-alcohol dehydrogenase: 108813107, 108839370, 108854832, 108862180.

Tocopherol/tocotorienol biosynthesis, homogentisate + phytyl/geranylgeranyl-PP => tocopherol/tocotorienol (module M00112, complete in this genome)
1. Phytyl diphosphate + Homogentisate <=> 2-Methyl-6-phytylquinol. Phytyl diphosphate + Homogentisate <=> 2-Methyl-6-phytylquinol + Diphosphate + CO2 (R07500, EC 2.5.1.115). Catalysed by homogentisate phytyltransferase / homogentisate geranylgeranyltransferase: 108807240.
2. 2-Methyl-6-phytylquinol <=> 2,3-Dimethyl-5-phytylquinol. 2-Methyl-6-phytylquinol + S-Adenosyl-L-methionine <=> 2,3-Dimethyl-5-phytylquinol + S-Adenosyl-L-homocysteine (R07501, EC 2.1.1.295). Catalysed by MPBQ/MSBQ methyltransferase: 108818362.
3. 2,3-Dimethyl-5-phytylquinol <=> gamma-Tocopherol (R07502, EC 5.5.1.24). Catalysed by tocopherol cyclase: 108851396, 130511472.
4. gamma-Tocopherol <=> alpha-Tocopherol. S-Adenosyl-L-methionine + gamma-Tocopherol <=> S-Adenosyl-L-homocysteine + alpha-Tocopherol (R07236, EC 2.1.1.95). Catalysed by tocopherol O-methyltransferase: 108816273.
5. From the product of step 1: 2-Methyl-6-phytylquinol <=> delta-Tocopherol (R07503, EC 5.5.1.24). Catalysed by tocopherol cyclase: 108851396, 130511472.
6. delta-Tocopherol <=> beta-Tocopherol. delta-Tocopherol + S-Adenosyl-L-methionine <=> beta-Tocopherol + S-Adenosyl-L-homocysteine (R07504, EC 2.1.1.95). Catalysed by tocopherol O-methyltransferase: 108816273.
7. From the substrate of step 1: Geranylgeranyl diphosphate + Homogentisate <=> 6-Geranylgeranyl-2-methylbenzene-1,4-diol. Geranylgeranyl diphosphate + Homogentisate <=> Diphosphate + 6-Geranylgeranyl-2-methylbenzene-1,4-diol + CO2 (R10708, EC 2.5.1.116). Catalysed by homogentisate phytyltransferase / homogentisate geranylgeranyltransferase: 108807240.
8. 6-Geranylgeranyl-2-methylbenzene-1,4-diol <=> 6-Geranylgeranyl-2,3-dimethylbenzene-1,4-diol. S-Adenosyl-L-methionine + 6-Geranylgeranyl-2-methylbenzene-1,4-diol <=> S-Adenosyl-L-homocysteine + 6-Geranylgeranyl-2,3-dimethylbenzene-1,4-diol (R10710, EC 2.1.1.295). Catalysed by MPBQ/MSBQ methyltransferase: 108818362.
9. 6-Geranylgeranyl-2,3-dimethylbenzene-1,4-diol <=> gamma-Tocotrienol. gamma-Tocotrienol <=> 6-Geranylgeranyl-2,3-dimethylbenzene-1,4-diol (R10624, EC 5.5.1.24). Catalysed by tocopherol cyclase: 108851396, 130511472.
10. gamma-Tocotrienol <=> alpha-Tocotrienol. S-Adenosyl-L-methionine + gamma-Tocotrienol <=> S-Adenosyl-L-homocysteine + alpha-Tocotrienol (R10491, EC 2.1.1.95). Catalysed by tocopherol O-methyltransferase: 108816273.
11. From the product of step 7: 6-Geranylgeranyl-2-methylbenzene-1,4-diol <=> delta-Tocotrienol. delta-Tocotrienol <=> 6-Geranylgeranyl-2-methylbenzene-1,4-diol (R10623, EC 5.5.1.24). Catalysed by tocopherol cyclase: 108851396, 130511472.
12. delta-Tocotrienol <=> beta-Tocotrienol. S-Adenosyl-L-methionine + delta-Tocotrienol <=> S-Adenosyl-L-homocysteine + beta-Tocotrienol (R10492, EC 2.1.1.95). Catalysed by tocopherol O-methyltransferase: 108816273.

Tetrahydrofolate biosynthesis, GTP => THF (module M00126, complete in this genome)
1. GTP <=> Formamidopyrimidine nucleoside triphosphate. GTP + H2O <=> Formamidopyrimidine nucleoside triphosphate (R00428, EC 3.5.4.16). Catalysed by GTP cyclohydrolase IA: 108812802, 108837782, 108856690, 130496540.
2. Formamidopyrimidine nucleoside triphosphate <=> 2,5-Diaminopyrimidine nucleoside triphosphate. Formamidopyrimidine nucleoside triphosphate + H2O <=> 2,5-Diaminopyrimidine nucleoside triphosphate + Formate (R05046, EC 3.5.4.16). Catalysed by GTP cyclohydrolase IA: 108812802, 108837782, 108856690, 130496540.
3. 2,5-Diaminopyrimidine nucleoside triphosphate <=> 2,5-Diamino-6-(5'-triphosphoryl-3',4'-trihydroxy-2'-oxopentyl)-amino-4-oxopyrimidine (R05048, EC 3.5.4.16). Catalysed by GTP cyclohydrolase IA: 108812802, 108837782, 108856690, 130496540.
4. 2,5-Diamino-6-(5'-triphosphoryl-3',4'-trihydroxy-2'-oxopentyl)-amino-4-oxopyrimidine <=> 7,8-Dihydroneopterin 3'-triphosphate. 7,8-Dihydroneopterin 3'-triphosphate + H2O <=> 2,5-Diamino-6-(5'-triphosphoryl-3',4'-trihydroxy-2'-oxopentyl)-amino-4-oxopyrimidine (R04639, EC 3.5.4.16). Catalysed by GTP cyclohydrolase IA: 108812802, 108837782, 108856690, 130496540.
5. 7,8-Dihydroneopterin 3'-triphosphate <=> Dihydroneopterin phosphate. Reaction R04638. No gene is listed for this step.
6. Dihydroneopterin phosphate <=> 7,8-Dihydroneopterin. Reaction R04621. No gene is listed for this step.
- Alternative to steps 5-6: 7,8-Dihydroneopterin 3'-triphosphate <=> 7,8-Dihydroneopterin. 7,8-Dihydroneopterin 3'-triphosphate + 3 H2O <=> 7,8-Dihydroneopterin + 3 Orthophosphate (R04620, EC 3.1.3.1). Catalysed by alkaline phosphatase D: 108824124.
7. 7,8-Dihydroneopterin <=> 6-(Hydroxymethyl)-7,8-dihydropterin. 7,8-Dihydroneopterin <=> Glycolaldehyde + 6-(Hydroxymethyl)-7,8-dihydropterin (R03504, EC 4.1.2.25). Catalysed by 7,8-dihydroneopterin aldolase/epimerase/oxygenase: 108809185, 108861666, 108862899, 130501094.
8. 6-(Hydroxymethyl)-7,8-dihydropterin <=> 6-Hydroxymethyl-7,8-dihydropterin diphosphate. ATP + 6-(Hydroxymethyl)-7,8-dihydropterin <=> AMP + 6-Hydroxymethyl-7,8-dihydropterin diphosphate (R03503, EC 2.7.6.3). Catalysed by 2-amino-4-hydroxy-6-hydroxymethyldihydropteridine diphosphokinase / dihydropteroate synthase: 108816768.
9. From the product of step 7: 6-(Hydroxymethyl)-7,8-dihydropterin <=> Dihydropteroate. 6-(Hydroxymethyl)-7,8-dihydropterin + 4-Aminobenzoate <=> Dihydropteroate + H2O (R03066, EC 2.5.1.15). Catalysed by 2-amino-4-hydroxy-6-hydroxymethyldihydropteridine diphosphokinase / dihydropteroate synthase: 108816768.
10. From the product of step 8: 6-Hydroxymethyl-7,8-dihydropterin diphosphate <=> Dihydropteroate. 6-Hydroxymethyl-7,8-dihydropterin diphosphate + 4-Aminobenzoate <=> Diphosphate + Dihydropteroate (R03067, EC 2.5.1.15). Catalysed by 2-amino-4-hydroxy-6-hydroxymethyldihydropteridine diphosphokinase / dihydropteroate synthase: 108816768.
11. Dihydropteroate <=> Dihydrofolate. ATP + Dihydropteroate + L-Glutamate <=> ADP + Orthophosphate + Dihydrofolate (R02237, EC 6.3.2.12, 6.3.2.17). Catalysed by folylpolyglutamate synthase: 108805632, 108807271, 108814502, 108829811, 108862615; dihydrofolate synthase: 108851652.
12. Dihydrofolate <=> Tetrahydrofolate. Tetrahydrofolate + NAD+ <=> Dihydrofolate + NADH + H+ (R00936, EC 1.5.1.3). Catalysed by dihydrofolate reductase / thymidylate synthase: 108836084, 108842569, 108861958, 130509264. Alternatively: Tetrahydrofolate + NADP+ <=> Dihydrofolate + NADPH + H+ (R00939, EC 1.5.1.3). Catalysed by dihydrofolate reductase / thymidylate synthase: 108836084, 108842569, 108861958, 130509264.

Pentose phosphate pathway (Pentose phosphate cycle) (module M00004, complete in this genome)
1. beta-D-Glucose 6-phosphate <=> D-Glucono-1,5-lactone 6-phosphate. beta-D-Glucose 6-phosphate + NADP+ <=> D-Glucono-1,5-lactone 6-phosphate + NADPH + H+ (R02736, EC 1.1.1.363, 1.1.1.49). Catalysed by glucose-6-phosphate 1-dehydrogenase: 108819273, 108822494, 108823066, 108828694, 108830583, 108846680, 108862860, 130499207. Alternatively: beta-D-Glucose 6-phosphate + NAD+ <=> D-Glucono-1,5-lactone 6-phosphate + NADH + H+ (R10907, EC 1.1.1.363). Catalysed by glucose-6-phosphate 1-dehydrogenase: 108819273, 108822494, 108823066, 108828694, 108830583, 108846680, 108862860, 130499207.
2. D-Glucono-1,5-lactone 6-phosphate <=> 6-Phospho-D-gluconate. D-Glucono-1,5-lactone 6-phosphate + H2O <=> 6-Phospho-D-gluconate (R02035, EC 3.1.1.31). Catalysed by 6-phosphogluconolactonase: 108809188, 108823406, 108835802, 108840876, 108848513, 108848982, 108851700, 108852813.
3. 6-Phospho-D-gluconate <=> D-Ribulose 5-phosphate. 6-Phospho-D-gluconate + NADP+ <=> D-Ribulose 5-phosphate + CO2 + NADPH + H+ (R01528, EC 1.1.1.44). Catalysed by 6-phosphogluconate dehydrogenase: 108827544, 108855044, 108861451. Alternatively: 6-Phospho-D-gluconate + NAD+ <=> D-Ribulose 5-phosphate + CO2 + NADH + H+ (R10221, EC 1.1.1.343). Catalysed by 6-phosphogluconate dehydrogenase: 108827544, 108855044, 108861451.
4. D-Ribulose 5-phosphate <=> D-Xylulose 5-phosphate. Reaction R01529 (108817059, 108824053, 108837464, 130505539), as in step 13 of module M00165.
5. From the product of step 3: D-Ribulose 5-phosphate <=> D-Ribose 5-phosphate. Reaction R01056 (108811940, 108811941, 108812425, 108818768, 108835770, 108836666, 108863357, 130506002), as in step 12 of module M00165.
6. D-Ribose 5-phosphate + D-Xylulose 5-phosphate <=> Sedoheptulose 7-phosphate + D-Glyceraldehyde 3-phosphate. Reaction R01641 (108811636, 108812301, 108854671, 108862662, 130511812), as in step 11 of module M00165.
7. Sedoheptulose 7-phosphate + D-Glyceraldehyde 3-phosphate <=> D-Erythrose 4-phosphate + D-Fructose 6-phosphate. Reaction R08575 (108817482, 108846026, 108847735), as in step 9 of module M00165.
8. D-Erythrose 4-phosphate + D-Xylulose 5-phosphate <=> D-Fructose 6-phosphate + D-Glyceraldehyde 3-phosphate. Reaction R01067 (108811636, 108812301, 108854671, 108862662, 130511812), as in step 7 of module M00165.
9. D-Fructose 6-phosphate <=> alpha-D-Glucose 6-phosphate. alpha-D-Glucose 6-phosphate <=> D-Fructose 6-phosphate (R13199, EC 5.3.1.9). Catalysed by glucose-6-phosphate isomerase: 108828647, 108843444, 108855561.
10. alpha-D-Glucose 6-phosphate <=> beta-D-Glucose 6-phosphate (R02739, EC 5.1.3.15, 5.3.1.9). Catalysed by glucose-6-phosphate 1-epimerase: 108806615, 108817871, 108819889, 108825530, 108840493, 108842183, 108843282, 108843283, 108843284, 108843437, 108844720, 108847541, 108854489, 108861590, 108863033; glucose-6-phosphate isomerase: 108828647, 108843444, 108855561.

Valine/isoleucine biosynthesis, pyruvate => valine / 2-oxobutanoate => isoleucine (module M00019, complete in this genome)
1. Pyruvate <=> (S)-2-Acetolactate. (S)-2-Acetolactate + CO2 <=> 2 Pyruvate (R00226, EC 2.2.1.6). Catalysed by acetolactate synthase I/II/III large subunit: 108833498, 108842604; acetolactate synthase I/III small subunit: 108806213, 108839625, 108843884, 108854208.
2. (S)-2-Acetolactate <=> 3-Hydroxy-3-methyl-2-oxobutanoic acid (R05071, EC 1.1.1.86). Catalysed by ketol-acid reductoisomerase: 108817341, 108848890, 108855071, 108855511.
3. 3-Hydroxy-3-methyl-2-oxobutanoic acid => (R)-2,3-Dihydroxy-3-methylbutanoate. (R)-2,3-Dihydroxy-3-methylbutanoate + NADP+ <=> 3-Hydroxy-3-methyl-2-oxobutanoic acid + NADPH + H+ (R04440, EC 1.1.1.86). Catalysed by ketol-acid reductoisomerase: 108817341, 108848890, 108855071, 108855511.
- Alternative to steps 2-3: (S)-2-Acetolactate => (R)-2,3-Dihydroxy-3-methylbutanoate. (R)-2,3-Dihydroxy-3-methylbutanoate + NADP+ <=> (S)-2-Acetolactate + NADPH + H+ (R04439, EC 1.1.1.86). Catalysed by ketol-acid reductoisomerase: 108817341, 108848890, 108855071, 108855511.
4. (R)-2,3-Dihydroxy-3-methylbutanoate <=> 3-Methyl-2-oxobutanoic acid. (R)-2,3-Dihydroxy-3-methylbutanoate <=> 3-Methyl-2-oxobutanoic acid + H2O (R04441, EC 4.2.1.9). Catalysed by dihydroxy-acid dehydratase: 108805313, 108805680, 108833132.
5. 3-Methyl-2-oxobutanoic acid <=> L-Valine. L-Valine + 2-Oxoglutarate <=> 3-Methyl-2-oxobutanoic acid + L-Glutamate (R01214, EC 2.6.1.42). Catalysed by branched-chain amino acid aminotransferase: 108805860, 108806231, 108812530, 108813098, 108821294, 108832830, 108840698, 108843574, 108853095, 108862402, 130494332.
6. New starting compound: 2-Oxobutanoate <=> (S)-2-Aceto-2-hydroxybutanoate. Pyruvate + 2-Oxobutanoate <=> (S)-2-Aceto-2-hydroxybutanoate + CO2 (R08648, EC 2.2.1.6). Catalysed by acetolactate synthase I/II/III large subunit: 108833498, 108842604; acetolactate synthase I/III small subunit: 108806213, 108839625, 108843884, 108854208.
7. (S)-2-Aceto-2-hydroxybutanoate <=> (R)-3-Hydroxy-3-methyl-2-oxopentanoate (R05069, EC 1.1.1.86). Catalysed by ketol-acid reductoisomerase: 108817341, 108848890, 108855071, 108855511.
8. (R)-3-Hydroxy-3-methyl-2-oxopentanoate => (R)-2,3-Dihydroxy-3-methylpentanoate. (R)-2,3-Dihydroxy-3-methylpentanoate + NADP+ <=> (R)-3-Hydroxy-3-methyl-2-oxopentanoate + NADPH + H+ (R05068, EC 1.1.1.86). Catalysed by ketol-acid reductoisomerase: 108817341, 108848890, 108855071, 108855511.
9. (R)-2,3-Dihydroxy-3-methylpentanoate <=> (S)-3-Methyl-2-oxopentanoic acid. (R)-2,3-Dihydroxy-3-methylpentanoate <=> (S)-3-Methyl-2-oxopentanoic acid + H2O (R05070, EC 4.2.1.9). Catalysed by dihydroxy-acid dehydratase: 108805313, 108805680, 108833132.
10. (S)-3-Methyl-2-oxopentanoic acid <=> L-Isoleucine. L-Isoleucine + 2-Oxoglutarate <=> (S)-3-Methyl-2-oxopentanoic acid + L-Glutamate (R02199, EC 2.6.1.42). Catalysed by branched-chain amino acid aminotransferase: 108805860, 108806231, 108812530, 108813098, 108821294, 108832830, 108840698, 108843574, 108853095, 108862402, 130494332.

Glycolysis (Embden-Meyerhof pathway), glucose => pyruvate (module M00001, complete in this genome)
1. alpha-D-Glucose <=> alpha-D-Glucose 6-phosphate. ATP + alpha-D-Glucose <=> ADP + alpha-D-Glucose 6-phosphate (R01786, EC 2.7.1.1). Catalysed by hexokinase: 108805526, 108813374, 108813963, 108823542, 108841414, 108856432, 108862834, 130499403.
2. alpha-D-Glucose 6-phosphate <=> D-Fructose 6-phosphate. Reaction R13199 (108828647, 108843444, 108855561), as in step 9 of module M00004.
3. D-Fructose 6-phosphate <=> D-Fructose 1,6-bisphosphate. ATP + D-Fructose 6-phosphate <=> ADP + D-Fructose 1,6-bisphosphate (R00756, EC 2.7.1.11). Catalysed by 6-phosphofructokinase 1: 108811963, 108812175, 108821342, 108823438, 108830733, 108836385, 108842775, 108842809, 108843474, 108845730, 108847458, 108854269, 130503866, 130504553, 130505165, 130507115, 130507168, 130508209.
4. D-Fructose 1,6-bisphosphate <=> Glycerone phosphate + D-Glyceraldehyde 3-phosphate. Reaction R01068 (108811784, 108813216, 108816350, 108822059, 108825415, 108835009, 108836888, 108842858, 108848619, 108854423, 108854721, 108863280, 130494641, 130497800, 130507354), as in step 5 of module M00165.
5. Glycerone phosphate <=> D-Glyceraldehyde 3-phosphate. Reaction R01015 (108812805, 108814888, 108848673, 108854823, 108856736), as in step 4 of module M00165.
6. D-Glyceraldehyde 3-phosphate <=> 3-Phospho-D-glyceroyl phosphate. Reaction R01061 (108805328, 108811673, 108813245, 108815794, 108818779, 108823033, 108835834, 108839846, 130496964, 130510660), as in step 3 of module M00165. Alternatively: Reaction R01063 (108805608, 108810222, 108812248, 108822559, 108854059, 130504155), as in step 3 of module M00165.
7. 3-Phospho-D-glyceroyl phosphate <=> 3-Phospho-D-glycerate. Reaction R01512 (108805109, 108812738, 108818528, 108843155, 108861506, 130494487, 130494797), as in step 2 of module M00165.
8. 3-Phospho-D-glycerate <=> 2-Phospho-D-glycerate. 2-Phospho-D-glycerate <=> 3-Phospho-D-glycerate (R01518, EC 5.4.2.11, 5.4.2.12). Catalysed by 2,3-bisphosphoglycerate-dependent phosphoglycerate mutase: 108827698, 108843607; 2,3-bisphosphoglycerate-independent phosphoglycerate mutase: 108822958, 108830944, 108863593; 2,3-bisphosphoglycerate-dependent phosphoglycerate mutase: 108816283, 108818892, 108839764.
9. 2-Phospho-D-glycerate <=> Phosphoenolpyruvate. 2-Phospho-D-glycerate <=> Phosphoenolpyruvate + H2O (R00658, EC 4.2.1.11). Catalysed by enolase 1/2/3: 108813571, 108813635, 108814142, 108844149, 108855429, 108860530.
10. Phosphoenolpyruvate <=> Pyruvate. ATP + Pyruvate <=> ADP + Phosphoenolpyruvate (R00200, EC 2.7.1.40). Catalysed by pyruvate kinase: 108805101, 108810646, 108813501, 108813519, 108814156, 108818055, 108828194, 108828373, 108828550, 108832514, 108833633, 108835160, 108843239, 108847397, 108855582, 108857861, 108859783, 108861580, 108863128, 108863146, 108863272, 130495066, 130496180, 130506956, 130507502, 130509260.

Lycopene biosynthesis, geranylgeranyl-PP => lycopene (module M00097, complete in this genome)
1. Geranylgeranyl diphosphate <=> Prephytoene diphosphate. 2 Geranylgeranyl diphosphate <=> Diphosphate + Prephytoene diphosphate (R02065, EC 2.5.1.32). Catalysed by 15-cis-phytoene synthase: 108814563, 108842687, 108844707.
2. Prephytoene diphosphate <=> 15-cis-Phytoene. Prephytoene diphosphate <=> Diphosphate + 15-cis-Phytoene (R04218, EC 2.5.1.32). Catalysed by 15-cis-phytoene synthase: 108814563, 108842687, 108844707.
3. 15-cis-Phytoene <=> 15,9'-dicis-Phytofluene. 15-cis-Phytoene + Plastoquinone <=> 15,9'-dicis-Phytofluene + Plastoquinol (R09653, EC 1.3.5.5). Catalysed by 15-cis-phytoene desaturase: 108818861, 108837634, 108848374.
4. 15,9'-dicis-Phytofluene <=> 9,15,9'-tricis-zeta-Carotene. 15,9'-dicis-Phytofluene + Plastoquinone <=> 9,15,9'-tricis-zeta-Carotene + Plastoquinol (R09654, EC 1.3.5.5). Catalysed by 15-cis-phytoene desaturase: 108818861, 108837634, 108848374.
5. 9,15,9'-tricis-zeta-Carotene <=> 9,9'-dicis-zeta-Carotene (R09655, EC 5.2.1.12). Catalysed by zeta-carotene isomerase: 108860687, 130510407.
6. 9,9'-dicis-zeta-Carotene <=> 7,9,9'-tricis-Neurosporene. 9,9'-dicis-zeta-Carotene + Quinone <=> 7,9,9'-tricis-Neurosporene + Hydroquinone (R09656, EC 1.3.5.6). Catalysed by zeta-carotene desaturase: 108863436.
7. 7,9,9'-tricis-Neurosporene <=> 7,9,7',9'-tetracis-Lycopene. 7,9,9'-tricis-Neurosporene + Quinone <=> 7,9,7',9'-tetracis-Lycopene + Hydroquinone (R09658, EC 1.3.5.6). Catalysed by zeta-carotene desaturase: 108863436.
8. 7,9,7',9'-tetracis-Lycopene <=> Lycopene (R07512, EC 5.2.1.13). Catalysed by prolycopene isomerase: 108805163.
9. From the product of step 2: 15-cis-Phytoene <=> all-trans-Phytofluene. Reaction R09692. No gene is listed for this step.
10. all-trans-Phytofluene <=> all-trans-zeta-Carotene. all-trans-Phytofluene + Acceptor <=> all-trans-zeta-Carotene + Reduced acceptor (R04787, EC 1.3.5.5). Catalysed by 15-cis-phytoene desaturase: 108818861, 108837634, 108848374.
11. all-trans-zeta-Carotene <=> all-trans-Neurosporene. all-trans-zeta-Carotene + Reduced acceptor + Oxygen <=> all-trans-Neurosporene + 2 H2O + Acceptor (R04798, EC 1.3.5.6). Catalysed by zeta-carotene desaturase: 108863436.
12. all-trans-Neurosporene <=> Lycopene. all-trans-Neurosporene + Reduced acceptor + Oxygen <=> Lycopene + Acceptor + 2 H2O (R04800, EC 1.3.5.6). Catalysed by zeta-carotene desaturase: 108863436.

Photorespiration (module M00532, complete in this genome)
1. D-Ribulose 1,5-bisphosphate <=> 2-Phosphoglycolate + 3-Phospho-D-glycerate. D-Ribulose 1,5-bisphosphate + Oxygen <=> 3-Phospho-D-glycerate + 2-Phosphoglycolate (R03140, EC 4.1.1.39). Catalysed by ribulose-bisphosphate carboxylase large chain: rbcL; ribulose-bisphosphate carboxylase small chain: 108829688, 108830969, 108840532, 108840710, 108848825, 108854277, 108854278.
2. 2-Phosphoglycolate <=> Glycolate. 2-Phosphoglycolate + H2O <=> Glycolate + Orthophosphate (R01334, EC 3.1.3.18). Catalysed by phosphoglycolate phosphatase: 108821596, 108854197.
3. Glycolate + Oxygen <=> Glyoxylate + Hydrogen peroxide (R00475, EC 1.1.3.15). Catalysed by (S)-2-hydroxy-acid oxidase: 108805776, 108812888, 108835798, 108835799, 108835960, 108849817, 108856778, 108857146, 108863187, 108863188, 130500717, 130510476.
4. Hydrogen peroxide => Oxygen. 2 Hydrogen peroxide <=> Oxygen + 2 H2O (R00009, EC 1.11.1.6). Catalysed by catalase: 108806911, 108806920, 108818743, 108822519, 108829316, 108829317, 108840848, 108848408, 130498888, 130504261, 130511857, 130511869.
5. From the product of step 3: Glyoxylate + L-Glutamate <=> 2-Oxoglutarate + Glycine. Glycine + 2-Oxoglutarate <=> Glyoxylate + L-Glutamate (R00372, EC 2.6.1.4, 2.6.1.44). Catalysed by alanine-glyoxylate transaminase / (R)-3-amino-2-methylpropionate-pyruvate transaminase: 108813138, 108818792, 108839753, 108844445, 108844499, 108852529, 108859075, 130498309, 130504118, 130507642, 130508310, 130509241; alanine-glyoxylate transaminase / serine-glyoxylate transaminase / serine-pyruvate transaminase: 108825810, 108863586; glutamate--glyoxylate aminotransferase: 108808579, 108822099, 108822100, 108825821.
- Alternative to step 5: Glyoxylate <=> Glycine. L-Alanine + Glyoxylate <=> Pyruvate + Glycine (R00369, EC 2.6.1.44). Catalysed by alanine-glyoxylate transaminase / (R)-3-amino-2-methylpropionate-pyruvate transaminase: 108813138, 108818792, 108839753, 108844445, 108844499, 108852529, 108859075, 130498309, 130504118, 130507642, 130508310, 130509241; alanine-glyoxylate transaminase / serine-glyoxylate transaminase / serine-pyruvate transaminase: 108825810, 108863586; glutamate--glyoxylate aminotransferase: 108808579, 108822099, 108822100, 108825821.
6. Glycine <=> L-Serine. 5,10-Methylenetetrahydrofolate + Glycine + H2O <=> Tetrahydrofolate + L-Serine (R00945, EC 2.1.2.1). Catalysed by glycine hydroxymethyltransferase: 108811258, 108816969, 108818971, 108822376, 108822648, 108822712, 108827826, 108841422, 108842752, 108854898, 130494719, 130497791, 130497920, 130500811, 130506551, 130507820, 130508325.
7. L-Serine + Glyoxylate <=> Hydroxypyruvate + Glycine (R00588, EC 2.6.1.45). Catalysed by alanine-glyoxylate transaminase / serine-glyoxylate transaminase / serine-pyruvate transaminase: 108825810, 108863586.
8. Hydroxypyruvate <=> D-Glycerate. D-Glycerate + NAD+ <=> Hydroxypyruvate + NADH + H+ (R01388, EC 1.1.1.29, 1.1.1.81). Catalysed by glycerate dehydrogenase: 108814122, 108827314, 130499974; glyoxylate/hydroxypyruvate reductase: 108811885, 108818087, 108828336, 108853013, 108857162. Alternatively: D-Glycerate + NADP+ <=> Hydroxypyruvate + NADPH + H+ (R01392, EC 1.1.1.79, 1.1.1.81). Catalysed by glyoxylate/hydroxypyruvate reductase: 108811885, 108818087, 108828336, 108853013, 108857162; glyoxylate/succinic semialdehyde reductase: 108835198.
9. D-Glycerate <=> 3-Phospho-D-glycerate. ATP + D-Glycerate <=> ADP + 3-Phospho-D-glycerate (R01514, EC 2.7.1.31). Catalysed by D-glycerate 3-kinase: 108817570, 108823440, 108836042.
10. From the product of step 7: Glycine <=> Ammonia. Glycine + Tetrahydrofolate + NAD+ <=> 5,10-Methylenetetrahydrofolate + Ammonia + CO2 + NADH + H+ (R01221, EC 1.4.1.27). Catalysed by glycine cleavage system P protein (glycine dehydrogenase): 108842181; dihydrolipoyl dehydrogenase: 108805246, 108816294, 108835178, 108863067, 130502647; glycine cleavage system T protein (aminomethyltransferase): 108820625, 108829191, 130504090; glycine cleavage system H protein: 108813441, 108813838, 108823102, 108850937, 108854548, 108856728.

Histidine biosynthesis, PRPP => histidine (module M00026, complete in this genome)
1. 5-Phospho-alpha-D-ribose 1-diphosphate <=> 1-(5-Phospho-D-ribosyl)-ATP. 1-(5-Phospho-D-ribosyl)-ATP + Diphosphate <=> ATP + 5-Phospho-alpha-D-ribose 1-diphosphate (R01071, EC 2.4.2.17). Catalysed by ATP phosphoribosyltransferase: 108810127, 108827962, 108830608.
2. 1-(5-Phospho-D-ribosyl)-ATP <=> Phosphoribosyl-AMP. 1-(5-Phospho-D-ribosyl)-ATP + H2O <=> Phosphoribosyl-AMP + Diphosphate (R04035, EC 3.6.1.31). Catalysed by phosphoribosyl-AMP cyclohydrolase / phosphoribosyl-ATP pyrophosphohydrolase: 108840329, 108857197.
3. Phosphoribosyl-AMP <=> 5-(5-Phospho-D-ribosylaminoformimino)-1-(5-phosphoribosyl)-imidazole-4-carboxamide. Phosphoribosyl-AMP + H2O <=> 5-(5-Phospho-D-ribosylaminoformimino)-1-(5-phosphoribosyl)-imidazole-4-carboxamide (R04037, EC 3.5.4.19). Catalysed by phosphoribosyl-AMP cyclohydrolase / phosphoribosyl-ATP pyrophosphohydrolase: 108840329, 108857197.
4. 5-(5-Phospho-D-ribosylaminoformimino)-1-(5-phosphoribosyl)-imidazole-4-carboxamide <=> N-(5'-Phospho-D-1'-ribulosylformimino)-5-amino-1-(5''-phospho-D-ribosyl)-4-imidazolecarboxamide (R04640, EC 5.3.1.16). Catalysed by phosphoribosylformimino-5-aminoimidazole carboxamide ribotide isomerase: 108813462, 108844315, 130505083.
5. N-(5'-Phospho-D-1'-ribulosylformimino)-5-amino-1-(5''-phospho-D-ribosyl)-4-imidazolecarboxamide <=> D-erythro-1-(Imidazol-4-yl)glycerol 3-phosphate. N-(5'-Phospho-D-1'-ribulosylformimino)-5-amino-1-(5''-phospho-D-ribosyl)-4-imidazolecarboxamide + L-Glutamine <=> D-erythro-1-(Imidazol-4-yl)glycerol 3-phosphate + 1-(5'-Phosphoribosyl)-5-amino-4-imidazolecarboxamide + L-Glutamate (R04558, EC 4.3.2.10). Catalysed by imidazole glycerol-phosphate synthase: 108842888.
6. D-erythro-1-(Imidazol-4-yl)glycerol 3-phosphate <=> 3-(Imidazol-4-yl)-2-oxopropyl phosphate. D-erythro-1-(Imidazol-4-yl)glycerol 3-phosphate <=> 3-(Imidazol-4-yl)-2-oxopropyl phosphate + H2O (R03457, EC 4.2.1.19). Catalysed by imidazoleglycerol-phosphate dehydratase: 108830559, 108832912, 108857602.
